Benzoxazinoid biosynthesis in Ruminococcus albus (strain ATCC 27210 / DSM 20455 / JCM 14654 / NCDO 2250 / 7)
Subsystem of Path2Models BMID000000141664, a genome-scale metabolic model of Ruminococcus albus (strain ATCC 27210 / DSM 20455 / JCM 14654 / NCDO 2250 / 7). It holds 1 reaction and 1 gene.
The model assigns no subsystems; reactions are grouped by the KEGG pathway of their KEGG reaction, so a group may be only a fragment of its pathway. Arrows are two-way because the pipeline did not curate directions.

- indole + D-glyceraldehyde 3-phosphate <-> (1S,2R)-1-C-(indol-3-yl)glycerol 3-phosphate(2-) in the intracellular. (1S,2R)-1-C-(indol-3-yl)glycerol 3-phosphate D-glyceraldehyde-3-phosphate-lyase (EC 4.1.2.8, 4.2.1.20), encoded by Rumal_1712.